One subsystem of 2702.464 (emmamglass/bacterialvaginosis_interactions), a genome-scale metabolic model of Gardnerella vaginalis: 6 reactions and 4 genes.
The model file names no subsystems; reactions are grouped by the subsystem or pathway that their identifiers have in BiGG, VMH, KEGG or MetaCyc, so a group may be only a fragment of its pathway.
The model names genes by KEGG entries, such as vir:X953_15095. These are probably homologs, not this organism's own genes.

1. Sulfatide sulfohydrolase, EC 3.1.6.1, 3.1.6.8
   Sulfatide + H2O <=> Sulfate + H+ + Cerebroside  (cytosol)
   Genes: vir:X953_15095

2. Acylneuraminyl hydrolase, EC 3.2.1.18
   Cerebroside + 5-acetamido-3,5-dideoxy-D-glycero-beta-D-galacto-non-2-ulopyranosonate <=> GM4 + H2O  (cytosol)
   Genes: gvh:HMPREF9231_0063

3. R06099, EC 3.2.1.23
   LacCer + H2O <=> alpha-D-Galactose + Glucocerebroside  (cytosol)
   Genes: bbf:BBB_0459 or bbp:BBPR_0482

4. ATP:sphinganine 1-phosphotransferase, EC 2.7.1.91
   Sphinganine + ATP <=> ADP + H+ + Sphinganine 1-phosphate  (cytosol)

5. Sphinganine:NADP+ 3-oxidoreductase, EC 1.1.1.102
   NADP + Sphinganine <=> 3-Dehydrosphinganine + NADPH + H+  (cytosol)

6. Palmitoyl-CoA:L-serine C-palmitoyltransferase (decarboxylating), EC 2.3.1.50
   L-Serine + H+ + Palmitoyl-CoA <=> 3-Dehydrosphinganine + CoA + CO2  (cytosol)

Subsystem: Sphingolipid metabolism